One subsystem of Path2Models BMID000000141633, a genome-scale metabolic model of Gloeobacter violaceus (strain PCC 7421): 48 reactions and 52 genes.
The model assigns no subsystems; reactions are grouped by the KEGG pathway of their KEGG reaction, so a group may be only a fragment of its pathway. Arrows are two-way because the pipeline did not curate directions.

1. 2-(Nomega-L-arginino)succinate arginine-lyase (fumarate-forming), EC 4.3.2.1
   L-argininium(1+) + fumarate(2-) ⇌ (N(omega)-L-arginino)succinate(1-)  (intracellular)
   Genes: gvip145 or MetaCyc_GH9A_1060_MONOMER

2. L-Citrulline:L-aspartate ligase (AMP-forming), EC 6.3.4.5
   H(+) + diphosphate(3-) + AMP + (N(omega)-L-arginino)succinate(1-) ⇌ L-citrulline zwitterion + ATP + L-aspartate(1-)  (intracellular)
   Genes: gvip407 or MetaCyc_GH9A_2969_MONOMER

3. Carbamoyl-phosphate:L-ornithine carbamoyltransferase, EC 2.1.3.3
   H(+) + L-citrulline zwitterion + phosphate ⇌ L-ornithinium(1+) + carbamoyl phosphate(2-)  (intracellular)
   Genes: gvip429 or MetaCyc_GH9A_3139_MONOMER

4. N2-Acetyl-L-ornithine:L-glutamate N-acetyltransferase, EC 2.3.1.35
   L-ornithinium(1+) + N-acetyl-L-glutamate(2-) ⇌ N(2)-acetyl-L-ornithine zwitterion + L-glutamate  (intracellular)
   Genes: gvip544

5. N2-Acetyl-L-ornithine:2-oxoglutarate aminotransferase, EC 2.6.1.11
   2-oxoglutarate + N(2)-acetyl-L-ornithine zwitterion ⇌ 2-acetamido-5-oxopentanoate + L-glutamate  (intracellular)
   Genes: gvip059 or MetaCyc_GH9A_551_MONOMER

6. N-acetyl-L-glutamate-5-semialdehyde:NADP+ 5-oxidoreductase (phosphrylating), EC 1.2.1.38
   H(+) + N-acetyl-L-gamma-glutamyl phosphate(3-) + NADPH ⇌ 2-acetamido-5-oxopentanoate + NADP(+) + phosphate  (intracellular)
   Genes: gvip541 or MetaCyc_GH9A_4061_MONOMER

7. L-Glutamate:NADP+ oxidoreductase (deaminating), EC 1.4.1.13, 1.4.1.2, 1.4.1.3, 1.4.1.4
   H2O + NADP(+) + L-glutamate ⇌ H(+) + NH4(+) + 2-oxoglutarate + NADPH  (intracellular)
   Genes: gvip150 or glr2600 or MetaCyc_GH9A_1143_MONOMER

8. L-erythro-4-hydroxyglutamate:2-oxoglutarate aminotransferase, EC 2.6.1.1, 2.6.1.23
   2-oxoglutarate + 4-hydroxy-L-glutamate(1-) ⇌ L-glutamate + D-4-hydroxy-2-oxoglutarate  (intracellular)
   Genes: glr2600

9. D-4-Hydroxy-2-oxoglutarate glyoxylate-lyase, EC 4.1.1.3, 4.1.2.14, 4.1.3.16
   pyruvate + glyoxylate ⇌ D-4-hydroxy-2-oxoglutarate  (intracellular)
   Genes: gll0879 or gll4271

10. D-Aspartate:2-oxoglutarate aminotransferase, EC 2.6.1.21
   4-hydroxy-L-glutamate(1-) + oxaloacetate ⇌ D-4-hydroxy-2-oxoglutarate + D-aspartate(1-)  (intracellular)
   Genes: glr2600

11. L-Glutamate:ammonia ligase (ADP-forming), EC 6.3.1.2
   H(+) + L-glutamine zwitterion + ADP + phosphate ⇌ NH4(+) + ATP + L-glutamate  (intracellular)
   Genes: gll2499 or gvip146 or MetaCyc_GH9A_1061_MONOMER or MetaCyc_GH9A_2530_MONOMER

12. (S)-1-pyrroline-5-carboxylate:NAD+ oxidoreductase, EC 1.5.1.-, 1.5.1.12
   2 H2O + (S)-1-pyrroline-5-carboxylate + NAD(+) ⇌ H(+) + NADH(2-) + L-glutamate  (intracellular)
   Genes: gvip380

13. (S)-1-pyrroline-5-carboxylate:NADP+ oxidoreductase, EC 1.5.1.12
   2 H2O + (S)-1-pyrroline-5-carboxylate + NADP(+) ⇌ H(+) + NADPH + L-glutamate  (intracellular)
   Genes: gvip380 or MetaCyc_GH9A_2790_MONOMER

14. acetyl-CoA:L-glutamate N-acetyltransferase, EC 2.1.4.1, 2.3.1.1
   H(+) + CoA + N-acetyl-L-glutamate(2-) ⇌ acetyl-CoA(4-) + L-glutamate  (intracellular)
   Genes: gvip544 or MetaCyc_GH9A_4085_MONOMER

15. L-Glutamate 5-semialdehyde:NAD+ oxidoreductase, EC 1.5.1.12
   H2O + L-glutamic 5-semialdehyde zwitterion + NAD(+) ⇌ 2 H(+) + NADH(2-) + L-glutamate  (intracellular)
   Genes: gvip380

16. ATP:L-glutamate 5-phosphotransferase, EC 2.7.2.11
   ATP + L-glutamate ⇌ L-gamma-glutamyl phosphate(2-) + ADP  (intracellular)
   Genes: gvip004 or MetaCyc_GH9A_69_MONOMER

17. L-glutamate-5-semialdehyde:NADP+ 5-oxidoreductase (phosphorylating), EC 1.2.1.41
   H(+) + L-gamma-glutamyl phosphate(2-) + NADPH ⇌ L-glutamic 5-semialdehyde zwitterion + NADP(+) + phosphate  (intracellular)
   Genes: gvip531 or MetaCyc_GH9A_3973_MONOMER

18. R03314
   H(+) + H2O + (S)-1-pyrroline-5-carboxylate ⇌ L-glutamic 5-semialdehyde zwitterion  (intracellular)

19. L-Ornithine:2-oxo-acid aminotransferase, EC 2.6.1.13
   L-ornithinium(1+) + 2-oxoglutarate ⇌ L-glutamic 5-semialdehyde zwitterion + L-glutamate  (intracellular)

20. L-glutamate:NAD+ oxidoreductase (deaminating), EC 1.4.1.2, 1.4.1.3, 1.4.1.4
   H2O + NAD(+) + L-glutamate ⇌ H(+) + NADH(2-) + NH4(+) + 2-oxoglutarate  (intracellular)
   Genes: gvip150 or glr2600 or MetaCyc_GH9A_1143_MONOMER

21. L-Proline:NAD+ 5-oxidoreductase, EC 1.5.1.2, 1.5.99.8
   H(+) + H(+) + NADH(2-) + (S)-1-pyrroline-5-carboxylate ⇌ L-proline + NAD(+)  (intracellular)
   Genes: glr0704 or gvip380

22. trans-4-Hydroxy-L-proline:NAD+ 5-oxidoreductase, EC 1.5.1.12, 1.5.1.2
   H(+) + H(+) + NADH(2-) + 1-pyrroline-3-hydroxy-5-carboxylate ⇌ NAD(+) + trans-4-hydroxy-L-proline zwitterion  (intracellular)
   Genes: glr0704

23. trans-4-Hydroxy-L-proline:NADP+ 5-oxidoreductase, EC 1.5.1.12, 1.5.1.2
   H(+) + H(+) + NADPH + 1-pyrroline-3-hydroxy-5-carboxylate ⇌ NADP(+) + trans-4-hydroxy-L-proline zwitterion  (intracellular)
   Genes: glr0704

24. trans-4-Hydroxy-L-proline:(acceptor) oxidoreductase, EC 1.5.-.-, 1.5.1.12, 1.5.99.8
   H(+) + FADH2 + 1-pyrroline-3-hydroxy-5-carboxylate ⇌ trans-4-hydroxy-L-proline zwitterion + FAD  (intracellular)
   Genes: glr0704

25. L-Proline:NADP+ 5-oxidoreductase, EC 1.5.1.2
   2 H(+) + (S)-1-pyrroline-5-carboxylate + NADPH ⇌ L-proline + NADP(+)  (intracellular)
   Genes: glr0704 or gvip380 or MetaCyc_GH9A_711_MONOMER

26. L-1-Pyrroline-3-hydroxy-5-carboxylate:NADP+ oxidoreductase, EC 1.5.1.12
   2 H2O + NADP(+) + 1-pyrroline-3-hydroxy-5-carboxylate ⇌ H(+) + 4-hydroxy-L-glutamate(1-) + NADPH  (intracellular)
   Genes: gvip380

27. L-1-Pyrroline-3-hydroxy-5-carboxylate:NAD+ oxidoreductase, EC 1.5.1.-, 1.5.1.12
   2 H2O + NAD(+) + 1-pyrroline-3-hydroxy-5-carboxylate ⇌ H(+) + NADH(2-) + 4-hydroxy-L-glutamate(1-)  (intracellular)
   Genes: gvip380 or MetaCyc_GH9A_2790_MONOMER

28. L-erythro-4-Hydroxyglutamate:NAD+ oxidoreductase, EC 1.5.1.12, 1.5.99.8
   H2O + L-4-hydroxyglutamate semialdehyde + NAD(+) ⇌ 2 H(+) + NADH(2-) + 4-hydroxy-L-glutamate(1-)  (intracellular)
   Genes: gvip380

29. 4-aminobutanal:NAD+ 1-oxidoreductase, EC 1.2.1.-, 1.2.1.19, 1.2.1.3
   H2O + 4-ammoniobutanal + NAD(+) ⇌ 2 H(+) + NADH(2-) + 4-aminobutanoate  (intracellular)
   Genes: gll1504 or glr3848

30. 4-Aminobutyraldehyde:NAD+ oxidoreductase, EC 1.2.1.3
   H2O + 4-ammoniobutanal + NADP(+) ⇌ 2 H(+) + 4-aminobutanoate + NADPH  (intracellular)
   Genes: gll1504 or glr3848

31. N4-Acetylaminobutanal:NAD+ oxidoreductase, EC 1.2.1.3
   2 H(+) + NADH(2-) + 4-acetamidobutanoate ⇌ 4-acetamidobutanal + H2O + NAD(+)  (intracellular)
   Genes: gll1504 or glr3848 or MetaCyc_GH9A_1524_MONOMER or MetaCyc_GH9A_3898_MONOMER

32. N-succinyl-L-glutamate 5-semialdehyde:NAD+ oxidoreductase, EC 1.2.1.71
   2 H(+) + NADH(2-) + N-(3-carboxylatopropanoyl)-L-glutamate(3-) ⇌ N-succinyl-L-glutamic 5-semialdehyde(2-) + H2O + NAD(+)  (intracellular)
   Genes: MetaCyc_GH9A_1524_MONOMER or MetaCyc_GH9A_3898_MONOMER

33. L-proline:(acceptor) oxidoreductase, EC 1.5.99.8
   H(+) + AH2 + (S)-1-pyrroline-5-carboxylate ⇌ L-proline + an oxidized electron acceptor  (intracellular)
   Genes: gvip380 or glr0704

34. R00135, EC 3.4.11.5
   H2O + a peptide ⇌ L-proline + a peptide  (intracellular)
   Genes: gll1435

35. 4-Guanidinobutanamide amidohydrolase, EC 3.5.1.4
   H2O + 4-guanidiniumylbutanamide(1+) ⇌ 4-guanidinobutanoic acid zwitterion + NH4(+)  (intracellular)
   Genes: glr4054 or MetaCyc_GH9A_970_MONOMER or MetaCyc_GH9A_4105_MONOMER

36. Agmatine iminohydrolase, EC 3.5.3.12
   H2O + agmatinium(2+) ⇌ N-carbamoylputrescinium(1+) + NH4(+)  (intracellular)
   Genes: glr1681

37. N-Carbamoylputrescine amidohydrolase, EC 3.5.1.53
   2 H(+) + N-carbamoylputrescinium(1+) + H2O ⇌ putrescine + CO(2) + NH4(+)  (intracellular)
   Genes: glr1682

38. L-arginine carboxy-lyase (agmatine-forming), EC 4.1.1.19
   H(+) + L-argininium(1+) ⇌ CO(2) + agmatinium(2+)  (intracellular)
   Genes: gll4070 or MetaCyc_GH9A_4121_MONOMER

39. Agmatine amidinohydrolase, EC 3.5.3.11
   H2O + agmatinium(2+) ⇌ urea + putrescine  (intracellular)
   Genes: gll3725

40. Urea:carbon-dioxide ligase (ADP-forming), EC 6.3.4.6
   H(+) + urea-1-carboxylate + ADP + phosphate ⇌ urea + ATP + bicarbonate  (intracellular)
   Genes: gll0958

41. L-Arginine amidinohydrolase, EC 3.5.3.1
   H2O + L-argininium(1+) ⇌ L-ornithinium(1+) + urea  (intracellular)

42. N2-Acetyl-L-ornithine amidohydrolase, EC 3.5.1.14, 3.5.1.16
   H2O + N(2)-acetyl-L-ornithine zwitterion ⇌ L-ornithinium(1+) + acetate  (intracellular)
   Genes: gvip544

43. urea-1-carboxylate amidohydrolase, EC 3.5.1.54
   3 H(+) + urea-1-carboxylate + H2O ⇌ 2 CO(2) + 2 NH4(+)  (intracellular)
   Genes: glr0961

44. ATP:carbamate phosphotransferase, EC 2.7.2.2
   2 H(+) + carbamoyl phosphate(2-) + ADP ⇌ CO(2) + NH4(+) + ATP  (intracellular)

45. Creatinine iminohydrolase, EC 3.5.4.1, 3.5.4.21
   H(+) + creatinine + H2O ⇌ NH4(+) + N-methylhydantoin  (intracellular)
   Genes: gll2528

46. N-Methylimidazolidine-2,4-dione amidohydrolase (ATP-hydrolysing), EC 3.5.2.14
   2 H(+) + N-carbamoylsarcosinate + ADP + phosphate ⇌ N-methylhydantoin + 2 H2O + ATP  (intracellular)
   Genes: gll1226 or gll2098

47. L-Glutamine amidohydrolase, EC 1.4.1.13, 1.4.7.1, 3.5.1.2, 3.5.1.38, 4.3.3.6, 6.3.5.4, 6.3.5.5
   H2O + L-glutamine zwitterion ⇌ NH4(+) + L-glutamate  (intracellular)
   Genes: gll2499 or gvip146 or MetaCyc_GH9A_1528_MONOMER or MetaCyc_GH9A_1792_MONOMER or MetaCyc_GH9A_3590_MONOMER

48. ATP:N-acetyl-L-glutamate 5-phosphotransferase, EC 2.7.2.8
   ATP + N-acetyl-L-glutamate(2-) ⇌ N-acetyl-L-gamma-glutamyl phosphate(3-) + ADP  (intracellular)
   Genes: gvip537 or MetaCyc_GH9A_3981_MONOMER

Subsystem: Arginine and proline metabolism